One subsystem of Path2Models BMID000000140850, a genome-scale metabolic model of Sulfolobus islandicus (strain L.D.8.5 / Lassen #2): 13 reactions and 15 genes.
The model assigns no subsystems; reactions are grouped by the KEGG pathway of their KEGG reaction, so a group may be only a fragment of its pathway. Arrows are two-way because the pipeline did not curate directions.

1. CTP:riboflavin 5'-phosphotransferase, EC 2.7.1.161
   H(+) + CDP + flavin mononucleotide <=> riboflavin + CTP(3-)  (intracellular)
   Genes: LD85_1383 or MetaCyc_GHS5_1361_MONOMER

2. 6,7-Dimethyl-8-(1-D-ribityl)lumazine:6,7-dimethyl-8-(1-D-ribityl)lumazine 2,3-butanediyltransferase, EC 2.5.1.9
   H(+) + riboflavin + 5-amino-6-(D-ribitylamino)uracil <=> H(+) + 2 6,7-dimethyl-8-(1-D-ribityl)lumazine  (intracellular)
   Genes: LD85_1959 or MetaCyc_GHS5_1954_MONOMER

3. 5-amino-6-(D-ribitylamino)uracil butanedionetransferase, EC 2.5.1.78, 2.5.1.9
   H(+) + 6,7-dimethyl-8-(1-D-ribityl)lumazine + 2 H2O + phosphate <=> H(+) + 1-deoxy-L-glycero-tetrulose 4-phosphate + 5-amino-6-(D-ribitylamino)uracil  (intracellular)
   Genes: LD85_1960 or MetaCyc_GHS5_1955_MONOMER

4. R07280, EC 3.1.3.-
   5-amino-6-(D-ribitylamino)uracil + phosphate <=> 5-amino-6-(5-phospho-D-ribitylamino)uracil + H2O  (intracellular)

5. D-ribulose 5-phosphate formate-lyase (L-3,4-dihydroxybutan-2-one 4-phosphate-forming), EC 4.1.99.12
   H(+) + 1-deoxy-L-glycero-tetrulose 4-phosphate + formate <=> D-ribulose 5-phosphate(2-)  (intracellular)
   Genes: LD85_1958 or MetaCyc_GHS5_1953_MONOMER

6. ATP:riboflavin 5'-phosphotransferase, EC 2.7.1.26
   H(+) + flavin mononucleotide + ADP <=> riboflavin + ATP  (intracellular)
   Genes: LD85_1383

7. R09083, EC 1.14.99.40
   5,6-dimethylbenzimidazole + H2O + D-erythrose 4-phosphate(2-) <=> FMNH2 + dioxygen  (intracellular)
   Genes: LD85_3070

8. FMNH2:NAD+ oxidoreductase, EC 1.5.1.-, 1.5.1.29, 1.5.1.39, 1.5.1.41, 1.5.1.42
   2 H(+) + NADH(2-) + flavin mononucleotide <=> FMNH2 + NAD(+)  (intracellular)
   Genes: MetaCyc_GHS5_757_MONOMER

9. 2,5-diamino-6-(5-phospho-D-ribitylamino)pyrimidin-4(3H)-one:NAD+ 1'-oxidoreductase, EC 1.1.1.302
   H(+) + NADH(2-) + 2,5-diamino-4-hydroxy-6-(5-phosphonatoribosylamino)pyrimidine(3-) <=> 2,5-diamino-6-(1-D-ribitylamino)pyrimidin-4(3H)-one 5'-phosphate + NAD(+)  (intracellular)
   Genes: LD85_0432

10. 2,5-diamino-6-(5-phospho-D-ribitylamino)pyrimidin-4(3H)-one:NADP+ 1'-oxidoreductase, EC 1.1.1.302
   H(+) + NADPH + 2,5-diamino-4-hydroxy-6-(5-phosphonatoribosylamino)pyrimidine(3-) <=> 2,5-diamino-6-(1-D-ribitylamino)pyrimidin-4(3H)-one 5'-phosphate + NADP(+)  (intracellular)
   Genes: LD85_0432

11. GTP 8,9-hydrolase (phosphate-forming), EC 3.5.4.29
   3 H2O + GTP <=> 2 H(+) + 2-amino-5-formylamino-6-(1-D-ribosylamino)pyrimidin-4(3H)-one 5'-phosphate + 2 phosphate  (intracellular)
   Genes: LD85_1961 or MetaCyc_GHS5_1956_MONOMER

12. 2-amino-5-formylamino-6-(5-phospho-D-ribosylamino)pyrimidin-4(3H)-one amidohydrolase, EC 3.5.1.102
   H2O + 2-amino-5-formylamino-6-(1-D-ribosylamino)pyrimidin-4(3H)-one 5'-phosphate <=> H(+) + formate + 2,5-diamino-4-hydroxy-6-(5-phosphonatoribosylamino)pyrimidine(3-)  (intracellular)

13. ATP:FMN adenylyltransferase, EC 2.7.7.2
   H(+) + ATP + flavin mononucleotide <=> diphosphate(3-) + FAD  (intracellular)
   Genes: LD85_1384 or MetaCyc_GHS5_1362_MONOMER

Subsystem: Riboflavin metabolism